Sulfur metabolism in secondary endosymbiont of Ctenarytaina eucalypti
Subsystem of KBase model GCF_000287335.1, a genome-scale metabolic model of secondary endosymbiont of Ctenarytaina eucalypti. It holds 4 reactions and 3 genes.
The model file names no subsystems; reactions are grouped by the subsystem or pathway that their identifiers have in BiGG, VMH, KEGG or MetaCyc, so a group may be only a fragment of its pathway.

reaction | equation | compartment | EC | gene rule | PMID
AMP,sulfite:thioredoxin-disulfide oxidoreductase(adenosine-5'-phosphosulfate-forming) | APS + trdrd => AMP + H+ + Sulfite + trdox | cytosol | 1.8.4.10 | A359_RS00625 | -
hydrogen-sulfide:NADP+ oxidoreductase | 3 H2O + 3 NADP + H2S <=> 3 NADPH + 3 H+ + Sulfite | cytosol | 1.8.1.2, 1.8.2.2 | A359_RS00635 and A359_RS00630 | -
adenosine 3',5'-bisphosphate,sulfite:oxidized-thioredoxin oxidoreductase (3'-phosphoadenosine-5'-phosphosulfate -forming) | 3-phosphoadenylylsulfate + trdrd => Adenosine 3-5-bisphosphate + H+ + Sulfite + trdox | cytosol | 1.8.4.8 | A359_RS00625 | -
L-homocysteine hydrogen-sulfide-lyase (deaminating; 2-oxobutanoate-forming) | NH3 + H+ + 2-Oxobutyrate + H2S => H2O + Homocysteine | cytosol | 4.4.1.2 | - | -

Genes: A359_RS00625, A359_RS00635, A359_RS00630